A KEGG organism pathway
Organism: Streptomyces sp. CdTB01 (Prokaryotes > Bacteria > Actinomycetota > Streptomyces)
Derived from the reference map by orthology, which does not show that the pathway is active here.

Reaction sequence 1 (genes listed for only part of it)
Step 1: D-Glucose 1-phosphate => ADP-glucose. ATP + D-Glucose 1-phosphate <=> Diphosphate + ADP-glucose (R00948, EC 2.7.7.27). Catalysed by glucose-1-phosphate adenylyltransferase: AS200_08025.
Step 2: ADP-glucose => Amylose. Reaction R02421. No gene is listed for this step.
Step 3: Amylose <=> Starch (R02110, EC 2.4.1.18). Catalysed by 1,4-alpha-glucan branching enzyme: AS200_16285, AS200_41160.
Step 4: Starch => Maltodextrin. Starch + n H2O <=> (n+1) Maltodextrin (R11261, EC 3.2.1.68). Catalysed by isoamylase: AS200_04125, AS200_11875, AS200_16200, AS200_41190.
Step 5: Maltodextrin <=> 1-alpha-D-[(1->4)-alpha-D-Glucosyl](n-1)-alpha-D-glucopyranoside (R01824, EC 5.4.99.15). Catalysed by (1->4)-alpha-D-glucan 1-alpha-D-glucosylmutase: AS200_11880.
Step 6: 1-alpha-D-[(1->4)-alpha-D-Glucosyl](n-1)-alpha-D-glucopyranoside => alpha,alpha-Trehalose. 1-alpha-D-[(1->4)-alpha-D-Glucosyl](n-1)-alpha-D-glucopyranoside + H2O <=> alpha,alpha-Trehalose + Maltodextrin (R11256, EC 3.2.1.141). Catalysed by maltooligosyltrehalose trehalohydrolase: AS200_11905.

Reaction sequence 2
Step 1: Starch => D-Glucose 1-phosphate. Starch + Orthophosphate <=> Amylose + D-Glucose 1-phosphate (R02111, EC 2.4.1.1). Catalysed by glycogen phosphorylase: AS200_16260; 4-alpha-glucanotransferase: AS200_29070.
Step 2: D-Glucose 1-phosphate <=> D-Glucose 6-phosphate (R08639, EC 5.4.2.2). Catalysed by phosphoglucomutase: AS200_05520.

Further reactions
D-Glucose 1-phosphate => UDP-glucose. UTP + D-Glucose 1-phosphate <=> Diphosphate + UDP-glucose (R00289, EC 2.7.7.9). Catalysed by UTP--glucose-1-phosphate uridylyltransferase: AS200_25530, AS200_26425, AS200_37170.
D-Glucose => D-Glucose 6-phosphate. ATP + D-Glucose <=> ADP + D-Glucose 6-phosphate (R00299, EC 2.7.1.2). Catalysed by glucokinase: AS200_11190, AS200_25405, AS200_32260, AS200_38440.
D-Glucose + ADP-glucose => alpha,alpha-Trehalose. ADP-glucose + D-Glucose <=> alpha,alpha-Trehalose + ADP (R08946, EC 2.4.1.245). Catalysed by trehalose synthase: AS200_14825.
D-Glucose + UDP-glucose => alpha,alpha-Trehalose. UDP-glucose + D-Glucose <=> alpha,alpha-Trehalose + UDP (R11306, EC 2.4.1.245). Catalysed by trehalose synthase: AS200_14825.
D-Glucose 6-phosphate <=> D-Fructose 6-phosphate (R00771, EC 5.3.1.9). Catalysed by glucose-6-phosphate isomerase: AS200_10050, AS200_33390.
UDP-glucose + D-Glucose 6-phosphate => alpha,alpha'-Trehalose 6-phosphate. UDP-glucose + alpha-D-Glucose 6-phosphate <=> UDP + alpha,alpha'-Trehalose 6-phosphate (R02737, EC 2.4.1.15). Catalysed by trehalose 6-phosphate synthase: AS200_25425.
alpha,alpha'-Trehalose 6-phosphate => alpha,alpha-Trehalose. alpha,alpha'-Trehalose 6-phosphate + H2O <=> alpha,alpha-Trehalose + Orthophosphate (R02778, EC 3.1.3.12). Catalysed by trehalose 6-phosphate phosphatase: AS200_25420.
alpha,alpha-Trehalose => alpha,alpha'-Trehalose 6-phosphate. alpha,alpha-Trehalose + Protein N(pi)-phospho-L-histidine <=> alpha,alpha'-Trehalose 6-phosphate + Protein histidine (R02780, EC 2.7.1.201). Catalysed by sugar PTS system EIIA component: AS200_36745.
D-Glucose 1-phosphate + ADP-glucose => alpha-Maltose 1-phosphate. ADP-glucose + D-Glucose 1-phosphate <=> ADP + alpha-Maltose 1-phosphate (R11530, EC 2.4.1.342). Catalysed by alpha-maltose-1-phosphate synthase: AS200_08030.
alpha-Maltose 1-phosphate => Amylose. alpha-Maltose 1-phosphate + Amylose(n) <=> Orthophosphate + Amylose(n+2) (R09994, EC 2.4.99.16). Catalysed by starch synthase (maltosyl-transferring): AS200_16270, AS200_41175.
Cellulose => Cellobiose. Cellulose + H2O <=> Cellulose + Cellobiose (R02886, EC 3.2.1.91). Catalysed by cellulose 1,4-beta-cellobiosidase: AS200_10465.
Cellobiose => D-Glucose. Cellobiose + H2O <=> 2 D-Glucose (R00306, EC 3.2.1.21). Catalysed by beta-glucosidase: AS200_13765, AS200_15765, AS200_27590, AS200_30630; beta-glucosidase: AS200_10210, AS200_28365, AS200_29875, AS200_34170.
6-Phospho-beta-D-glucosyl-(1,4)-D-glucose => D-Glucose 6-phosphate + D-Glucose. 6-Phospho-beta-D-glucosyl-(1,4)-D-glucose + H2O <=> D-Glucose + D-Glucose 6-phosphate (R00839, EC 3.2.1.86). Catalysed by 6-phospho-beta-glucosidase: AS200_09910, AS200_29015.
Cellulose => Cellodextrin. Cellulose + H2O <=> Cellulose + Cellodextrin (R11307, EC 3.2.1.4). Catalysed by endoglucanase: AS200_05365, AS200_06230, AS200_10470, AS200_25685, AS200_28170, AS200_36400, AS200_38945.
Cellodextrin => Cellobiose + D-Glucose. Cellodextrin + (n-2) H2O <=> (n-2) D-Glucose + Cellobiose (R02887, EC 3.2.1.21). Catalysed by beta-glucosidase: AS200_13765, AS200_15765, AS200_27590, AS200_30630; beta-glucosidase: AS200_10210, AS200_28365, AS200_29875, AS200_34170.
Cellodextrin <=> Cellobiose (R11308, EC 3.2.1.4, 3.2.1.91). Catalysed by endoglucanase: AS200_05365, AS200_06230, AS200_10470, AS200_25685, AS200_28170, AS200_36400, AS200_38945; cellulose 1,4-beta-cellobiosidase: AS200_10465.
Starch <=> Dextrin + Maltose (R02112, EC 3.2.1.1). Catalysed by alpha-amylase: AS200_31700, AS200_31705; maltose alpha-D-glucosyltransferase / alpha-amylase: AS200_16275, AS200_41170.
Maltose => D-Glucose. Maltose + H2O <=> 2 D-Glucose (R00028, EC 3.2.1.20). Catalysed by alpha-glucosidase: AS200_06640, AS200_09780, AS200_31690, AS200_33415, AS200_36715.
Maltose <=> alpha,alpha-Trehalose (R01557, EC 5.4.99.16). Catalysed by maltose alpha-D-glucosyltransferase / alpha-amylase: AS200_16275, AS200_41170.
Maltose => Maltose 6'-phosphate. Protein N(pi)-phospho-L-histidine + Maltose <=> Protein histidine + Maltose 6'-phosphate (R04111, EC 2.7.1.208). Catalysed by sugar PTS system EIIA component: AS200_36745.
Maltose => D-Glucose + Amylose. Amylose + n D-Glucose <=> n Maltose (R05196, EC 2.4.1.25). Catalysed by 4-alpha-glucanotransferase: AS200_29070.
Maltose => alpha-Maltose 1-phosphate. ATP + Maltose <=> ADP + alpha-Maltose 1-phosphate (R09945, EC 2.7.1.175). Catalysed by maltokinase: AS200_16280, AS200_41165.
Maltodextrin => Maltose. Maltodextrin + H2O <=> Maltose (R11262, EC 3.2.1.1). Catalysed by alpha-amylase: AS200_31700, AS200_31705; maltose alpha-D-glucosyltransferase / alpha-amylase: AS200_16275, AS200_41170.
Sucrose => D-Glucose + D-Fructose. Sucrose + H2O <=> D-Fructose + D-Glucose (R00801, EC 3.2.1.20, 3.2.1.26). Catalysed by alpha-glucosidase: AS200_06640, AS200_09780, AS200_31690, AS200_33415, AS200_36715; beta-fructofuranosidase: AS200_30290.
D-Fructose => D-Fructose 6-phosphate. ATP + D-Fructose <=> ADP + D-Fructose 6-phosphate (R00760, EC 2.7.1.4). Catalysed by fructokinase: AS200_33315.
Sucrose 6-phosphate => D-Fructose + D-Glucose 6-phosphate. Sucrose 6-phosphate + H2O <=> D-Fructose + D-Glucose 6-phosphate (R03921, EC 3.2.1.26). Catalysed by beta-fructofuranosidase: AS200_30290.
beta-D-Glucoside => D-Glucose. beta-D-Glucoside + H2O <=> D-Glucose + ROH (R03527, EC 3.2.1.21). Catalysed by beta-glucosidase: AS200_13765, AS200_15765, AS200_27590, AS200_30630; beta-glucosidase: AS200_10210, AS200_28365, AS200_29875, AS200_34170.

The pathway described above: Starch and sucrose metabolism - Streptomyces sp. CdTB01
KEGG pathway scx00500
Class: Metabolism > Carbohydrate metabolism
